TCA cycle VIII (Chlamydia) in an organism or community that the file does not name
Subsystem of filtered-Reactions.tbl (DriesClose/Validation-PaRMMoSaHN), a genome-scale metabolic model of an organism or community that the file does not name. It holds 13 reactions and 5 genes.

1. L-Aspartate:2-oxoglutarate aminotransferase, EC 2.6.1.1
   2-Oxoglutarate + L-Aspartate <-> L-Glutamate + Oxaloacetate  (cytosol)
   Genes: NOEMGP_12130 or NOEMGP_17970 or NOEMGP_22015

2. L-Phenylalanine:2-oxoglutarate aminotransferase, EC 2.6.1.1, 2.6.1.57, 2.6.1.27
   2-Oxoglutarate + L-Phenylalanine <-> L-Glutamate + Phenylpyruvate  (cytosol)
   Genes: NOEMGP_12130 or NOEMGP_17970 or NOEMGP_22015

3. L-Tyrosine:2-oxoglutarate aminotransferase, EC 2.6.1.1
   2-Oxoglutarate + L-Tyrosine <-> L-Glutamate + p-hydroxyphenylpyruvate  (cytosol)
   Genes: NOEMGP_12130 or NOEMGP_17970 or NOEMGP_22015

4. L-Cysteine:2-oxoglutarate aminotransferase, EC 2.6.1.1
   2-Oxoglutarate + L-Cysteine <-> L-Glutamate + Mercaptopyruvate  (cytosol)
   Genes: NOEMGP_12130 or NOEMGP_17970 or NOEMGP_22015

5. L-Cysteate:2-oxoglutarate aminotransferase, EC 2.6.1.1
   2-Oxoglutarate + L-Cysteate <-> L-Glutamate + 3-Sulfopyruvate  (cytosol)
   Genes: NOEMGP_12130 or NOEMGP_17970 or NOEMGP_22015

6. 3-Sulfino-L-alanine:2-oxoglutarate aminotransferase, EC 2.6.1.1
   2-Oxoglutarate + 3-Sulfinoalanine <-> L-Glutamate + 3-Sulfinopyruvate  (cytosol)
   Genes: NOEMGP_12130 or NOEMGP_17970 or NOEMGP_22015

7. L-erythro-4-Hydroxyglutamate:2-oxoglutarate aminotransferase, EC 2.6.1.1
   2-Oxoglutarate + (2S,4R)-2-amino-4-hydroxypentanedioate <-> L-Glutamate + (2R)-2-hydroxy-4-oxopentanedioate  (cytosol)
   Genes: NOEMGP_12130 or NOEMGP_17970 or NOEMGP_22015

8. fumarate reductase, EC 1.3.5.1
   Fumarate + Menaquinol 8 -> Succinate + Menaquinone 8  (cytosol)
   Genes: NOEMGP_18235 or NOEMGP_18240

9. fumarate reductase complex (i.e. FRD, involved in anaerobic respiration, repressed in aerobic respiration), EC 1.3.5.1
   Succinate + Ubiquinone-8 -> Fumarate + Ubiquinol-8  (cytosol)
   Genes: NOEMGP_18235 or NOEMGP_18240

10. fumarate reductase, EC 1.3.5.1
   Fumarate + 2-Demethylmenaquinol 8 -> Succinate + 2-Demethylmenaquinone 8  (cytosol)
   Genes: NOEMGP_18235 or NOEMGP_18240

11. Succinic dehydrogenase, EC 1.3.5.1
   Succinate + Ubiquinone-6 -> Fumarate + Ubiquinol-6  (cytosol)
   Genes: NOEMGP_18235 or NOEMGP_18240

12. succinate dehydrogenase (menaquinol 7:0 proton), EC 1.3.5.1
   Fumarate [cytosol] + mql7 [extracellular space] <-> Succinate [cytosol] + Menaquinone 7 [extracellular space]
   Genes: NOEMGP_18235 or NOEMGP_18240

13. succinate dehydrogenase (methylmenaquinol 7: 0proton), EC 1.3.5.1
   Fumarate [cytosol] + methymenaquinol 7 [extracellular space] -> Succinate [cytosol] + methylmenaquinone 7 [extracellular space]
   Genes: NOEMGP_18235 or NOEMGP_18240

Genes: NOEMGP_12130, NOEMGP_17970, NOEMGP_22015, NOEMGP_18235, NOEMGP_18240